Sphingomonas_sp_MAG_01_testmultiplegenomes (TheMEMOLab/SalmonMicrobialGenomeAtlas_SMGA): Nitrogen metabolism
Organism: an organism or community that the file does not name
4 reactions and 5 genes.
The model file names no subsystems; reactions are grouped by the subsystem or pathway that their identifiers have in BiGG, VMH, KEGG or MetaCyc, so a group may be only a fragment of its pathway.

reaction | equation | compartment | EC | gene rule | PMID
carbonate hydro lyase carbon dioxide forming | H+ + Bicarbonate ⇌ H2O + CO2 | cytosol | 4.2.1.1 | Sphingomonas_sp._MAG_01__testmultiplegenomes.RAST.CDS.731 or Sphingomonas_sp._MAG_01__testmultiplegenomes.RAST.CDS.2794 | -
NIRBD RXNc | 5 H+ + 3 NADH + Nitrite → 2 H2O + Ammonium + 3 NAD+ | cytosol | 1.6.6.-, 1.7.1.15, 1.7.1.4 | Sphingomonas_sp._MAG_01__testmultiplegenomes.RAST.CDS.2656 and Sphingomonas_sp._MAG_01__testmultiplegenomes.RAST.CDS.2061 and Sphingomonas_sp._MAG_01__testmultiplegenomes.RAST.CDS.2655 | -
Nitrite reductase NADPH | 5 H+ + 3 NADPH + Nitrite → 2 H2O + Ammonium + 3 NADP+ | cytosol | 1.7.1.4 | Sphingomonas_sp._MAG_01__testmultiplegenomes.RAST.CDS.2655 or Sphingomonas_sp._MAG_01__testmultiplegenomes.RAST.CDS.2656 | -
carbamate hydro lyase | 2 H+ + cbmt → CO2 + Ammonium | cytosol | 3.5.1.110, 4.2.1.104 | unknown gene | -